flavin biosynthesis I (bacteria and plants) in an organism or community that the file does not name
Subsystem of R_intestinalis_L182 (cumbof/muODE), a genome-scale metabolic model of an organism or community that the file does not name. It holds 10 reactions and 4 genes.

reaction | equation | compartment | EC | gene rule | PMID
rxn00300_c0: GTP 7,8-8,9-dihydrolase (diphosphate-forming) | 3 H2O + GTP -> PPi + 3 H+ + Formate + 2,5-Diamino-6-(5'-phosphoribosylamino)-4-pyrimidineone | cytosol | 3.5.4.25 | LR027880_1_368 | -
rxn02475_c0: 2,5-Diamino-6-hydroxy-4-(5-phosphoribosylamino)-pyrimidine 2-aminohydrolase | H2O + H+ + 2,5-Diamino-6-(5'-phosphoribosylamino)-4-pyrimidineone -> NH3 + 5-Amino-6--5-phosphoribosylaminouracil | cytosol | 3.5.4.26 | LR027880_1_366 | -
rxn02474_c0: 5-amino-6-(5-phosphoribitylamino)uracil:NADP+ 1'-oxidoreductase | NADP + 5-Amino-6--5-phosphoribitylaminouracil <-> H+ + NADPH + 5-Amino-6--5-phosphoribosylaminouracil | cytosol | 1.1.1.193 | LR027880_1_366 | -
rxn05040_c0: D-ribulose 5-phosphate formate-lyase (L-3,4-dihydroxybutan-2-one 4-phosphate-forming) | D-Ribulose5-phosphate -> H+ + Formate + 3-4-dihydroxy-2-butanone4-phosphate | cytosol | 4.1.99.12 | LR027880_1_368 | -
rxn03080_c0: 5-amino-6-(D-ribitylamino)uracil butanedionetransferase | 4--1-D-Ribitylamino-5-aminouracil + 3-4-dihydroxy-2-butanone4-phosphate <-> 2 H2O + Phosphate + H+ + 6-7-Dimethyl-8--1-D-ribityllumazine | cytosol | 2.5.1.78 | LR027880_1_369 | -
rxn00048_c0: 6,7-Dimethyl-8-(1-D-ribityl)lumazine:6,7-dimethyl-8-(1-D-ribityl)lumazine 2,3-butanediyltransferase | H+ + 2 6-7-Dimethyl-8--1-D-ribityllumazine -> Riboflavin + 4--1-D-Ribitylamino-5-aminouracil | cytosol | 2.5.1.9 | LR027880_1_367 | -
rxn00392_c0: ATP:riboflavin 5'-phosphotransferase | Riboflavin + ATP -> H+ + ADP + FMN | cytosol | 2.7.1.26 | - | -
rxn00122_c0: ATP:FMN adenylyltransferase | ATP + FMN <-> PPi + FAD | cytosol | 2.7.7.2 | - | -
rxn10506_c0: 2,5-diamino-6-ribitylamino-4(3H)-pyrimidinone 5'-phosphate deaminase | H2O + H+ + 2,5-diamino-6-ribitylamino-4(3H)-pyrimidinone 5'-phosphate -> NH3 + 5-Amino-6--5-phosphoribitylaminouracil | cytosol | 3.5.4.26 | LR027880_1_366 | -
rxn05039_c0: pyrimidine phosphatase | H2O + 5-Amino-6--5-phosphoribitylaminouracil -> Phosphate + 4--1-D-Ribitylamino-5-aminouracil | cytosol | 3.1.3.104 | - | -

Genes: LR027880_1_367, LR027880_1_368, LR027880_1_366, LR027880_1_369